# Metabolic pathways - Candidatus Sarcina troglodytae (part 4 of 4)
KEGG pathway sarj01100
Organism: Candidatus Sarcina troglodytae (Prokaryotes > Bacteria > Clostridia > Sarcina)
Projected from a reference pathway through KEGG orthologs, so not all of it need apply to this organism.

Further reactions
- Undecaprenyl-diphospho-N-acetylmuramoyl-L-alanyl-D-glutamyl-meso-2,6-diaminopimeloyl-D-alanyl-D-alanine <=> Undecaprenyl-diphospho-N-acetylmuramoyl-(N-acetylglucosamine)-L-alanyl-D-glutamyl-meso-2,6-diaminopimeloyl-D-alanyl-D-alanine. Undecaprenyl-diphospho-N-acetylmuramoyl-L-alanyl-D-glutamyl-meso-2,6-diaminopimeloyl-D-alanyl-D-alanine + UDP-N-acetyl-alpha-D-glucosamine <=> Undecaprenyl-diphospho-N-acetylmuramoyl-(N-acetylglucosamine)-L-alanyl-D-glutamyl-meso-2,6-diaminopimeloyl-D-alanyl-D-alanine + UDP (R05032, EC 2.4.1.227). Catalysed by UDP-N-acetylglucosamine--N-acetylmuramyl-(pentapeptide) pyrophosphoryl-undecaprenol N-acetylglucosamine transferase: HH195_08380.
- Sucrose <=> D-Glucose + D-Fructose. Sucrose + H2O <=> D-Fructose + D-Glucose (R00801, EC 3.2.1.10, 3.2.1.26). Catalysed by oligo-1,6-glucosidase: HH195_08500; beta-fructofuranosidase: HH195_03715.
- alpha,alpha'-Trehalose 6-phosphate <=> D-Glucose. H2O + alpha,alpha'-Trehalose 6-phosphate <=> D-Glucose + D-Glucose 6-phosphate (R00837, EC 3.2.1.122). Catalysed by maltose-6'-phosphate glucosidase: HH195_10595.
- D-Glucuronolactone <=> D-Glucarate. D-Glucuronolactone + NAD+ + 2 H2O <=> D-Glucarate + NADH + H+ (R02957, EC 1.2.1.3). Catalysed by aldehyde dehydrogenase (NAD+): HH195_04950.
- L-Xylulose <=> L-Xylulose 1-phosphate. ATP + L-Xylulose <=> ADP + L-Xylulose 1-phosphate (R01902, EC 2.7.1.5). Catalysed by rhamnulokinase: rhaB (HH195_03140).
- L-Xylulose 1-phosphate <=> Glycolaldehyde. L-Xylulose 1-phosphate <=> Glycerone phosphate + Glycolaldehyde (R01785, EC 4.1.2.19). Catalysed by rhamnulose-1-phosphate aldolase: rhaD (HH195_03150).
- Indole-3-acetaldehyde <=> Indole-3-acetate. Indole-3-acetaldehyde + NAD+ + H2O <=> Indole-3-acetate + NADH + H+ (R02678, EC 1.2.1.3). Catalysed by aldehyde dehydrogenase (NAD+): HH195_04950.
- 3-Hydroxyanthranilate <=> Cinnavalininate. 2 3-Hydroxyanthranilate + 4 Oxygen <=> Cinnavalininate + 2 Superoxide + 2 Hydrogen peroxide + 2 H+ (R02670, EC 1.11.1.6). Catalysed by catalase: HH195_02360.
- Nicotinate D-ribonucleotide <=> Nicotinate. Nicotinate D-ribonucleotide + Diphosphate + ADP + Orthophosphate <=> Nicotinate + 5-Phospho-alpha-D-ribose 1-diphosphate + ATP + H2O + H+ (R01724, EC 6.3.4.21). Catalysed by nicotinate phosphoribosyltransferase: HH195_06340.
- Nicotinate D-ribonucleotide <=> Deamino-NAD+. Deamino-NAD+ + H2O <=> AMP + Nicotinate D-ribonucleotide (R03004, EC 3.6.1.22). Catalysed by NAD+ diphosphatase: HH195_01735, nudC (HH195_07575).
- Nicotinate D-ribonucleoside <=> Nicotinate. Nicotinate D-ribonucleoside + Orthophosphate <=> Nicotinate + alpha-D-Ribose 1-phosphate + H+ (R02295, EC 2.4.2.1). Catalysed by purine-nucleoside phosphorylase: HH195_10180; purine-nucleoside phosphorylase: deoD.
- NAD+ <=> NADP+. ATP + NAD+ <=> ADP + NADP+ (R00104, EC 2.7.1.23). Catalysed by NAD+ kinase: HH195_07290.
- NAD+ <=> Nicotinamide. NAD+ + Histone N6-acetyl-L-lysine + H2O <=> Nicotinamide + Histone-L-lysine + O-Acetyl-ADP-ribose + H+ (R10633, EC 2.3.1.286). Catalysed by NAD-dependent protein deacetylase/lipoamidase: HH195_03430.
- NAD+ <=> Nicotinamide. NAD+ + Protein N6-acetyl-L-lysine + H2O <=> Nicotinamide + Protein lysine + O-Acetyl-ADP-ribose + H+ (R10634, EC 2.3.1.286). Catalysed by NAD-dependent protein deacetylase/lipoamidase: HH195_03430.
- dGDP <=> dGTP. dGTP + Pyruvate <=> dGDP + Phosphoenolpyruvate (R01858, EC 2.7.1.40). Catalysed by pyruvate kinase: pyk, HH195_06060.
- dGDP <=> dGMP. ATP + dGMP <=> ADP + dGDP (R02090, EC 2.7.4.8). Catalysed by guanylate kinase: gmk.
- dCDP <=> dCMP. ATP + dCMP <=> ADP + dCDP (R01665, EC 2.7.4.25). Catalysed by CMP/dCMP kinase: HH195_05205.
- L-Alanine <=> L-Aspartate. L-Aspartate <=> L-Alanine + CO2 (R00397, EC 4.1.1.12). Catalysed by aspartate 4-decarboxylase: aspD.
- L-Alanine <=> D-Alanine (R00401, EC 5.1.1.1). Catalysed by alanine racemase: HH195_05270, alr (HH195_06220).
- Pyridoxamine phosphate <=> Pyridoxamine. ATP + Pyridoxamine <=> ADP + Pyridoxamine phosphate (R02493, EC 2.7.1.35). Catalysed by pyridoxine kinase: HH195_09355.
- O-Phospho-L-serine <=> L-Cysteine. O-Phospho-L-serine + Hydrogen sulfide <=> L-Cysteine + Orthophosphate (R07274, EC 2.5.1.47). Catalysed by cysteine synthase: cysK, HH195_10765.
- Thymidine <=> dTMP. ATP + Thymidine <=> ADP + dTMP (R01567, EC 2.7.1.21). Catalysed by thymidine kinase: HH195_08935.
- dTTP <=> dTMP. dTTP + H2O <=> dTMP + Diphosphate (R11323, EC 3.6.1.-). Catalysed by nucleoside triphosphate pyrophosphatase: HH195_08650.
- Biotin <=> Biotinyl-5'-AMP. ATP + Biotin <=> Diphosphate + Biotinyl-5'-AMP (R01074, EC 6.3.4.15). Catalysed by BirA family transcriptional regulator, biotin operon repressor / biotin---[acetyl-CoA-carboxylase] ligase: HH195_05970.
- Biotinyl-5'-AMP <=> Holo-[carboxylase]. Biotinyl-5'-AMP + Apo-[carboxylase] <=> AMP + Holo-[carboxylase] (R05145, EC 6.3.4.15). Catalysed by BirA family transcriptional regulator, biotin operon repressor / biotin---[acetyl-CoA-carboxylase] ligase: HH195_05970.
- Urea <=> HCO3-. Urea + 2 H2O <=> HCO3- + 2 Ammonia (R13420, EC 3.5.1.5). Catalysed by urease subunit alpha: ureC (HH195_01110), ureC (HH195_03800); urease subunit beta: HH195_01105, ureB (HH195_03795); urease subunit gamma: HH195_01100, HH195_03790.
- HCO3- <=> CO2. HCO3- + H+ <=> CO2 + H2O (R10092, EC 4.2.1.1). Catalysed by carbonic anhydrase: HH195_03585, HH195_05020.
- Starch <=> Dextrin. Starch <=> Dextrin + Maltose (R02112, EC 3.2.1.133). Catalysed by cyclomaltodextrinase / maltogenic alpha-amylase / neopullulanase: HH195_01640, HH195_02445.
- Cyclomaltodextrin <=> Maltodextrin. Cyclomaltodextrin + H2O <=> Maltodextrin (R03122, EC 3.2.1.54). Catalysed by cyclomaltodextrinase / maltogenic alpha-amylase / neopullulanase: HH195_01640, HH195_02445.
- Maltodextrin <=> Maltose. Maltodextrin + H2O <=> Maltose (R11262, EC 3.2.1.133). Catalysed by cyclomaltodextrinase / maltogenic alpha-amylase / neopullulanase: HH195_01640, HH195_02445.
- Maltose <=> D-Glucose. Amylose + n D-Glucose <=> n Maltose (R05196, EC 2.4.1.25). Catalysed by 4-alpha-glucanotransferase: malQ.
- Tetrahydrobiopterin <=> 7,8-Dihydrobiopterin. Tetrahydrobiopterin + NADP+ <=> 7,8-Dihydrobiopterin + NADPH + H+ (R11765, EC 1.5.1.3). Catalysed by dihydrofolate reductase: HH195_00380.
- Naringenin 7-O-beta-D-glucoside <=> Naringin. Naringin + H2O <=> Naringenin 7-O-beta-D-glucoside + beta-L-Rhamnose (R13064, EC 3.2.1.40). Catalysed by alpha-L-rhamnosidase: HH195_03110.
- Reduced FMN <=> Prenylated FMNH2. Dimethylallyl phosphate + Reduced FMN <=> Prenylated FMNH2 + Orthophosphate (R11225, EC 2.5.1.129). Catalysed by flavin prenyltransferase: HH195_10705.
- S-(Hydroxymethyl)glutathione <=> S-Formylglutathione. S-(Hydroxymethyl)glutathione + NAD+ <=> S-Formylglutathione + NADH + H+ (R06983, EC 1.1.1.284). Catalysed by S-(hydroxymethyl)glutathione dehydrogenase / alcohol dehydrogenase: HH195_02905.
- S-Formylglutathione <=> Formate. S-Formylglutathione + H2O <=> Formate + Glutathione (R00527, EC 3.1.2.12). Catalysed by S-formylglutathione hydrolase: fghA (HH195_02900).
- Molybdoenzyme molybdenum cofactor <=> Guanylyl molybdenum cofactor. Molybdoenzyme molybdenum cofactor + GTP <=> Guanylyl molybdenum cofactor + Diphosphate (R11581, EC 2.7.7.77). Catalysed by molybdenum cofactor guanylyltransferase: HH195_10465.
- Propanoate <=> Propanoyl phosphate. ATP + Propanoate <=> ADP + Propanoyl phosphate (R01353, EC 2.7.2.1). Catalysed by acetate kinase: HH195_06910.
- D-Tagatose 6-phosphate <=> D-Tagatose 1,6-bisphosphate. D-Tagatose 6-phosphate + ATP <=> D-Tagatose 1,6-bisphosphate + ADP (R03236, EC 2.7.1.11, 2.7.1.144). Catalysed by 6-phosphofructokinase 1: pfkA; tagatose 6-phosphate kinase: HH195_03335; ATP-dependent phosphofructokinase / diphosphate-dependent phosphofructokinase: HH195_03955, HH195_04125.
- D-Tagatose 1,6-bisphosphate <=> D-Glyceraldehyde 3-phosphate. D-Tagatose 1,6-bisphosphate <=> Glycerone phosphate + D-Glyceraldehyde 3-phosphate (R01069, EC 4.1.2.40). Catalysed by tagatose 1,6-diphosphate aldolase GatY/KbaY: HH195_03330.
- D-Tagatose 6-phosphate <=> D-Tagatose 1,6-bisphosphate. CTP + D-Tagatose 6-phosphate <=> CDP + D-Tagatose 1,6-bisphosphate (R03237, EC 2.7.1.11). Catalysed by 6-phosphofructokinase 1: pfkA.
- D-Tagatose 6-phosphate <=> D-Tagatose 1,6-bisphosphate. UTP + D-Tagatose 6-phosphate <=> UDP + D-Tagatose 1,6-bisphosphate (R03238, EC 2.7.1.11). Catalysed by 6-phosphofructokinase 1: pfkA.
- D-Tagatose 6-phosphate <=> D-Tagatose 1,6-bisphosphate. ITP + D-Tagatose 6-phosphate <=> IDP + D-Tagatose 1,6-bisphosphate (R03239, EC 2.7.1.11). Catalysed by 6-phosphofructokinase 1: pfkA.
- 4-Aminobutyraldehyde <=> 4-Aminobutanoate. 4-Aminobutyraldehyde + NADP+ + H2O <=> 4-Aminobutanoate + NADPH + H+ (R01986, EC 1.2.1.3). Catalysed by aldehyde dehydrogenase (NAD+): HH195_04950.
- 4-Aminobutyraldehyde <=> 4-Aminobutanoate. 4-Aminobutyraldehyde + NAD+ + H2O <=> 4-Aminobutanoate + NADH + H+ (R02549, EC 1.2.1.3). Catalysed by aldehyde dehydrogenase (NAD+): HH195_04950.
- 3,4-Dihydroxymandelaldehyde <=> 3,4-Dihydroxyphenylethyleneglycol. 3,4-Dihydroxyphenylethyleneglycol + NAD+ <=> 3,4-Dihydroxymandelaldehyde + NADH + H+ (R04880, EC 1.1.1.1). Catalysed by S-(hydroxymethyl)glutathione dehydrogenase / alcohol dehydrogenase: HH195_02905; acetaldehyde dehydrogenase / alcohol dehydrogenase: adhE; alcohol dehydrogenase: HH195_10515.
- 3'-Phosphoadenylyl sulfate <=> Adenylyl sulfate. 3'-Phosphoadenylyl sulfate + H2O <=> Adenylyl sulfate + Orthophosphate (R00508, EC 3.1.3.7). Catalysed by bifunctional oligoribonuclease and PAP phosphatase NrnA: HH195_06715.
- Galactitol <=> Galactitol 1-phosphate. Galactitol + Protein N(pi)-phospho-L-histidine <=> Galactitol 1-phosphate + Protein histidine (R05570, EC 2.7.1.200). Catalysed by galactitol PTS system EIIC component: HH195_01600.
- Lactose <=> alpha-D-Glucose + D-Galactose. Lactose + H2O <=> alpha-D-Glucose + D-Galactose (R01678, EC 3.2.1.23). Catalysed by beta-galactosidase: HH195_00935, HH195_09415.
- Lactose <=> Lactose 6'-phosphate. Protein N(pi)-phospho-L-histidine + Lactose <=> Protein histidine + Lactose 6'-phosphate (R04393, EC 2.7.1.207). Catalysed by lactose PTS system EIIA component: HH195_03315; lactose PTS system EIICB component: HH195_03320.
- Lactose 6'-phosphate <=> D-Galactose 6-phosphate. Lactose 6'-phosphate + H2O <=> beta-D-Glucose + D-Galactose 6-phosphate (R03256, EC 3.2.1.85). Catalysed by 6-phospho-beta-galactosidase: lacG (HH195_03325).
- D-Galactose 6-phosphate <=> D-Tagatose 6-phosphate (R03240, EC 5.3.1.26). Catalysed by galactose-6-phosphate isomerase: lacA (HH195_03305), lacB (HH195_03310).
- Raffinose <=> Sucrose. Raffinose + H2O <=> D-Galactose + Sucrose (R01103, EC 3.2.1.22). Catalysed by alpha-galactosidase: HH195_01020.
- Raffinose <=> Melibiose. Raffinose + H2O <=> Melibiose + D-Fructose (R02410, EC 3.2.1.26). Catalysed by beta-fructofuranosidase: HH195_03715.
- Melibiose <=> D-Glucose. Melibiose + H2O <=> D-Galactose + D-Glucose (R01101, EC 3.2.1.22). Catalysed by alpha-galactosidase: HH195_01020.
- Stachyose <=> D-Gal alpha 1->6D-Gal alpha 1->6D-Glucose. Stachyose + H2O <=> D-Gal alpha 1->6D-Gal alpha 1->6D-Glucose + D-Fructose (R03635, EC 3.2.1.26). Catalysed by beta-fructofuranosidase: HH195_03715.
- D-Gal alpha 1->6D-Gal alpha 1->6D-Glucose <=> D-Galactose. D-Gal alpha 1->6D-Gal alpha 1->6D-Glucose + H2O <=> D-Galactose + Melibiose (R05549, EC 3.2.1.22). Catalysed by alpha-galactosidase: HH195_01020.
- Raffinose <=> Stachyose. Stachyose + H2O <=> Raffinose + D-Galactose (R03634, EC 3.2.1.22). Catalysed by alpha-galactosidase: HH195_01020.
- sn-Glycerol 3-phosphate <=> Glycerone phosphate. sn-Glycerol 3-phosphate + NAD+ <=> Glycerone phosphate + NADH + H+ (R00842, EC 1.1.1.94). Catalysed by glycerol-3-phosphate dehydrogenase (NAD(P)+): HH195_07060.
- sn-Glycerol 3-phosphate <=> Glycerone phosphate. sn-Glycerol 3-phosphate + NADP+ <=> Glycerone phosphate + NADPH + H+ (R00844, EC 1.1.1.94). Catalysed by glycerol-3-phosphate dehydrogenase (NAD(P)+): HH195_07060.
- sn-Glycerol 3-phosphate <=> Glycerol. ATP + Glycerol <=> ADP + sn-Glycerol 3-phosphate (R00847, EC 2.7.1.30). Catalysed by glycerol kinase: glpK (HH195_07690).
- sn-Glycerol 3-phosphate <=> Glycerone phosphate. sn-Glycerol 3-phosphate + FAD <=> Glycerone phosphate + FADH2 (R00848, EC 1.1.5.3). Catalysed by glycerol-3-phosphate dehydrogenase: HH195_07685.
- 1,2-Diacyl-sn-glycerol <=> Phosphatidate. ATP + 1,2-Diacyl-sn-glycerol <=> ADP + Phosphatidate (R02240, EC 2.7.1.107). Catalysed by diacylglycerol kinase (ATP): HH195_08195.
- 1,2-Diacyl-sn-glycerol <=> 3-D-Glucosyl-1,2-diacylglycerol. UDP-glucose + 1,2-Diacyl-sn-glycerol <=> UDP + 3-D-Glucosyl-1,2-diacylglycerol (R02689, EC 2.4.1.315). Catalysed by processive 1,2-diacylglycerol beta-glucosyltransferase: HH195_03675.
- 3-D-Glucosyl-1,2-diacylglycerol <=> Diglucosyldiacylglycerol. 3-D-Glucosyl-1,2-diacylglycerol + UDP-glucose <=> Diglucosyldiacylglycerol + UDP (R04377, EC 2.4.1.315). Catalysed by processive 1,2-diacylglycerol beta-glucosyltransferase: HH195_03675.
- Lactosylceramide <=> Globotriaosylceramide. H2O + Globotriaosylceramide <=> D-Galactose + Lactosylceramide (R05961, EC 3.2.1.22). Catalysed by alpha-galactosidase: HH195_01020.
- CDP-diacylglycerol <=> Phosphatidylglycerophosphate. CDP-diacylglycerol + sn-Glycerol 3-phosphate <=> CMP + Phosphatidylglycerophosphate (R01801, EC 2.7.8.5). Catalysed by CDP-diacylglycerol---glycerol-3-phosphate 3-phosphatidyltransferase: pgsA (HH195_06665).
- Cardiolipin <=> Phosphatidylglycerol. 2 Phosphatidylglycerol <=> Cardiolipin + Glycerol (R07390, EC 2.7.8.-). Catalysed by cardiolipin synthase A/B: cls (HH195_08160).
- D-Glucose 6-phosphate <=> D-Glucose. ATP + D-Glucose <=> ADP + D-Glucose 6-phosphate (R00299, EC 2.7.1.2). Catalysed by glucokinase: HH195_00600.
- D-Glucose 6-phosphate <=> D-Fructose 6-phosphate (R00771, EC 5.3.1.9). Catalysed by glucose-6-phosphate isomerase: HH195_09195.
- Lactosylceramide <=> Glucosylceramide. Lactosylceramide + H2O <=> Glucosylceramide + D-Galactose (R03355, EC 3.2.1.23). Catalysed by beta-galactosidase: HH195_00935, HH195_09415.
- Cys-Gly <=> Glycine + L-Cysteine. Cys-Gly + H2O <=> L-Cysteine + Glycine (R00899, EC 3.4.11.1, 3.4.13.-). Catalysed by leucyl aminopeptidase: HH195_10200; dipeptidase D: HH195_08660.
- R-S-Cysteinylglycine <=> S-Substituted L-cysteine. R-S-Cysteinylglycine + H2O <=> S-Substituted L-cysteine + Glycine (R04951, EC 3.4.11.1, 3.4.13.-). Catalysed by leucyl aminopeptidase: HH195_10200; dipeptidase D: HH195_08660.
- Glutathione disulfide <=> Glutathione. Hydrogen peroxide + 2 Glutathione <=> Glutathione disulfide + 2 H2O (R00274, EC 1.11.1.9). Catalysed by glutathione peroxidase: HH195_10740.
- Nitroalkane <=> Nitrite. Ethylnitronate + Oxygen + Reduced FMN <=> Acetaldehyde + Nitrite + FMN + H2O (R00025, EC 1.13.12.16). Catalysed by nitronate monooxygenase: HH195_05760.
- (R,R)-Tartaric acid <=> Oxaloacetate. (R,R)-Tartaric acid <=> Oxaloacetate + H2O (R00339, EC 4.2.1.32). Catalysed by L(+)-tartrate dehydratase alpha subunit: ttdA (HH195_10925); L(+)-tartrate dehydratase beta subunit: ttdB (HH195_10920).
- 4-Hydroxy-2-oxoglutarate <=> Glyoxylate. 4-Hydroxy-2-oxoglutarate <=> Pyruvate + Glyoxylate (R00470, EC 4.1.3.42). Catalysed by 2-dehydro-3-deoxyphosphogluconate aldolase / (4S)-4-hydroxy-2-oxoglutarate aldolase: HH195_09300.
- L-Asparagine <=> L-Aspartate. ATP + L-Aspartate + Ammonia <=> AMP + Diphosphate + L-Asparagine (R00483, EC 6.3.1.1). Catalysed by aspartate--ammonia ligase: HH195_07625.
- L-Asparagine <=> L-Aspartate. L-Asparagine + H2O <=> L-Aspartate + Ammonia (R00485, EC 3.5.1.1). Catalysed by L-asparaginase: HH195_07050.
- L-Asparagine <=> L-Aspartate. ATP + L-Aspartate + L-Glutamine + H2O <=> AMP + Diphosphate + L-Asparagine + L-Glutamate (R00578, EC 6.3.5.4). Catalysed by asparagine synthase (glutamine-hydrolysing): asnB (HH195_03385).
- ITP <=> IMP. ITP + H2O <=> IMP + Diphosphate (R00720, EC 3.6.1.66). Catalysed by XTP/dITP diphosphohydrolase: HH195_09155.
- ITP <=> IDP. ATP + IDP <=> ADP + ITP (R00722, EC 2.7.4.6). Catalysed by nucleoside-diphosphate kinase: ndk.
- Ethanol <=> Acetaldehyde. Ethanol + NAD+ <=> Acetaldehyde + NADH + H+ (R00754, EC 1.1.1.1). Catalysed by S-(hydroxymethyl)glutathione dehydrogenase / alcohol dehydrogenase: HH195_02905; acetaldehyde dehydrogenase / alcohol dehydrogenase: adhE; alcohol dehydrogenase: HH195_10515.
- Maltose 6'-phosphate <=> D-Glucose 6-phosphate. H2O + Maltose 6'-phosphate <=> D-Glucose + D-Glucose 6-phosphate (R00838, EC 3.2.1.122). Catalysed by maltose-6'-phosphate glucosidase: HH195_10595.
- ADP-ribose <=> D-Ribose 5-phosphate. ADP-ribose + H2O <=> AMP + D-Ribose 5-phosphate (R01054, EC 3.6.1.13, 3.6.1.-). Catalysed by ADP-ribose diphosphatase: HH195_07775.
- Butanal <=> Butanoyl-CoA. Butanal + CoA + NAD+ <=> Butanoyl-CoA + NADH + H+ (R01172, EC 1.2.1.10). Catalysed by acetaldehyde dehydrogenase / alcohol dehydrogenase: adhE.
- Butanoylphosphate <=> Butanoyl-CoA. Butanoyl-CoA + Orthophosphate <=> CoA + Butanoylphosphate (R01174, EC 2.3.1.19). Catalysed by phosphate butyryltransferase: ptb (HH195_09505).
- O-Acetyl-L-homoserine <=> L-Homocysteine. O-Acetyl-L-homoserine + Hydrogen sulfide <=> L-Homocysteine + Acetate (R01287, EC 2.5.1.49). Catalysed by O-acetylhomoserine (thiol)-lyase: HH195_10565.
- Cob(I)alamin <=> Cobamide coenzyme. ATP + Cob(I)alamin <=> Triphosphate + Cobamide coenzyme (R01492, EC 2.5.1.17). Catalysed by cob(I)alamin adenosyltransferase: HH195_07830.
- Butanoylphosphate <=> Butanoic acid. ATP + Butanoic acid <=> ADP + Butanoylphosphate (R01688, EC 2.7.2.7). Catalysed by butyrate kinase: buk (HH195_09500).
- (R)-S-Lactoylglutathione <=> (R)-Lactate. (R)-S-Lactoylglutathione + H2O <=> Glutathione + (R)-Lactate (R01736, EC 3.1.2.6). Catalysed by hydroxyacylglutathione hydrolase: HH195_07940.
- O-Acetyl-L-homoserine <=> L-Homoserine. Acetyl-CoA + L-Homoserine <=> CoA + O-Acetyl-L-homoserine (R01776, EC 2.3.1.31). Catalysed by homoserine O-succinyltransferase/O-acetyltransferase: HH195_10560.
- O-Acetyl-L-homoserine <=> L-Homocysteine. O-Acetyl-L-homoserine + Thiosulfate + Thioredoxin + H+ <=> L-Homocysteine + Sulfite + Thioredoxin disulfide + Acetate (R02026). Catalysed by O-acetylhomoserine (thiol)-lyase: HH195_10565.
- Imidazole-4-acetaldehyde <=> Imidazole-4-acetate. Imidazole-4-acetaldehyde + NAD+ + H2O <=> Imidazole-4-acetate + NADH + H+ (R04065, EC 1.2.1.3). Catalysed by aldehyde dehydrogenase (NAD+): HH195_04950.
- D-Mannitol 1-phosphate <=> D-Fructose 6-phosphate. D-Mannitol 1-phosphate + NAD+ <=> D-Fructose 6-phosphate + NADH + H+ (R00758, EC 1.1.1.17). Catalysed by mannitol-1-phosphate 5-dehydrogenase: HH195_03080.
- (S)-Lactaldehyde <=> Methylglyoxal. (S)-Lactaldehyde + NADP+ <=> Methylglyoxal + NADPH + H+ (R02260, EC 1.1.1.283). Catalysed by methylglyoxal/glyoxal reductase: HH195_03340.
- Nicotinamide-beta-riboside <=> Nicotinamide. Nicotinamide-beta-riboside + Orthophosphate <=> Nicotinamide + alpha-D-Ribose 1-phosphate (R02294, EC 2.4.2.1). Catalysed by purine-nucleoside phosphorylase: HH195_10180; purine-nucleoside phosphorylase: deoD.
- Nicotinamide D-ribonucleotide <=> NAD+. NAD+ + H2O <=> AMP + Nicotinamide D-ribonucleotide (R00103, EC 3.6.1.22). Catalysed by NAD+ diphosphatase: HH195_01735, nudC.
- Nicotinamide D-ribonucleotide <=> NAD+. ATP + Nicotinamide D-ribonucleotide <=> Diphosphate + NAD+ (R00137, EC 2.7.7.18). Catalysed by nicotinate-nucleotide adenylyltransferase: HH195_08580.
- Nicotinamide D-ribonucleotide <=> Nicotinate D-ribonucleotide. Nicotinamide D-ribonucleotide + H2O <=> Nicotinate D-ribonucleotide + Ammonia (R02322, EC 3.5.1.42). Catalysed by nicotinamide-nucleotide amidase: HH195_00605.
- L-Rhamnose <=> L-Rhamnulose (R02437, EC 5.3.1.14). Catalysed by L-rhamnose isomerase: rhaA (HH195_03145).
- L-Rhamnulose <=> L-Rhamnulose 1-phosphate. ATP + L-Rhamnulose <=> ADP + L-Rhamnulose 1-phosphate (R03014, EC 2.7.1.5). Catalysed by rhamnulokinase: rhaB.
- L-Rhamnulose 1-phosphate <=> Glycerone phosphate. L-Rhamnulose 1-phosphate <=> Glycerone phosphate + (S)-Lactaldehyde (R02263, EC 4.1.2.19). Catalysed by rhamnulose-1-phosphate aldolase: rhaD.
- Deoxycytidine <=> Deoxyuridine. Deoxycytidine + H2O <=> Deoxyuridine + Ammonia (R02485, EC 3.5.4.5). Catalysed by cytidine deaminase: HH195_08190.
- Deoxyuridine <=> dUMP. ATP + Deoxyuridine <=> ADP + dUMP (R02099, EC 2.7.1.21). Catalysed by thymidine kinase: HH195_08935.
- Deoxyuridine <=> Uracil. Deoxyuridine + Orthophosphate <=> Uracil + 2-Deoxy-D-ribose 1-phosphate (R02484, EC 2.4.2.3, 2.4.2.1). Catalysed by uridine phosphorylase: udp; purine-nucleoside phosphorylase: HH195_10180; purine-nucleoside phosphorylase: deoD.
- (R)-S-Lactoylglutathione <=> Methylglyoxal. (R)-S-Lactoylglutathione <=> Glutathione + Methylglyoxal (R02530, EC 4.4.1.5). Catalysed by lactoylglutathione lyase: HH195_04995.
- Mannitol <=> D-Mannitol 1-phosphate. Protein N(pi)-phospho-L-histidine + Mannitol <=> Protein histidine + D-Mannitol 1-phosphate (R02704, EC 2.7.1.197). Catalysed by mannitol PTS system EIICBA or EIICB component: HH195_03070, HH195_03075.
- beta-D-Fructose 6-phosphate <=> alpha-D-Glucose 6-phosphate. alpha-D-Glucose 6-phosphate <=> beta-D-Fructose 6-phosphate (R02740, EC 5.3.1.9). Catalysed by glucose-6-phosphate isomerase: HH195_09195.
- 2-Deoxy-D-ribose 1-phosphate <=> 2-Deoxy-D-ribose 5-phosphate (R02749, EC 5.4.2.7). Catalysed by phosphopentomutase: HH195_03240.
- 2-Deoxy-D-ribose 5-phosphate <=> D-Glyceraldehyde 3-phosphate. 2-Deoxy-D-ribose 5-phosphate <=> D-Glyceraldehyde 3-phosphate + Acetaldehyde (R01066, EC 4.1.2.4). Catalysed by deoxyribose-phosphate aldolase: deoC (HH195_08340).
- 3-Oxoacyl-[acyl-carrier protein] <=> (3R)-3-Hydroxyacyl-[acyl-carrier protein]. (3R)-3-Hydroxyacyl-[acyl-carrier protein] + NADP+ <=> 3-Oxoacyl-[acyl-carrier protein] + NADPH + H+ (R02767, EC 1.1.1.100). Catalysed by 3-oxoacyl-[acyl-carrier protein] reductase: fabG, HH195_07900.
- (3R)-3-Hydroxyacyl-[acyl-carrier protein] <=> trans-2,3-Dehydroacyl-[acyl-carrier protein]. (3R)-3-Hydroxyacyl-[acyl-carrier protein] <=> trans-2,3-Dehydroacyl-[acyl-carrier protein] + H2O (R10208, EC 4.2.1.59). Catalysed by 3-hydroxyacyl-[acyl-carrier-protein] dehydratase: fabZ.
- UDP-N-acetylmuramoyl-L-alanine <=> UDP-N-acetylmuramoyl-L-alanyl-D-glutamate. ATP + UDP-N-acetylmuramoyl-L-alanine + D-Glutamate <=> ADP + Orthophosphate + UDP-N-acetylmuramoyl-L-alanyl-D-glutamate (R02783, EC 6.3.2.9). Catalysed by UDP-N-acetylmuramoylalanine--D-glutamate ligase: HH195_10010.
- UDP-N-acetylmuramoyl-L-alanyl-gamma-D-glutamyl-L-lysine <=> UDPMurNAc(oyl-L-Ala-D-gamma-Glu-L-Lys-D-Ala-D-Ala). ATP + UDP-N-acetylmuramoyl-L-alanyl-gamma-D-glutamyl-L-lysine + D-Alanyl-D-alanine <=> ADP + Orthophosphate + UDPMurNAc(oyl-L-Ala-D-gamma-Glu-L-Lys-D-Ala-D-Ala) (R04573, EC 6.3.2.10). Catalysed by UDP-N-acetylmuramoyl-tripeptide--D-alanyl-D-alanine ligase: HH195_07500.
- UDPMurNAc(oyl-L-Ala-D-gamma-Glu-L-Lys-D-Ala-D-Ala) <=> MurAc(oyl-L-Ala-D-gamma-Glu-L-Lys-D-Ala-D-Ala)-diphospho-undecaprenol. UDPMurNAc(oyl-L-Ala-D-gamma-Glu-L-Lys-D-Ala-D-Ala) + di-trans,poly-cis-Undecaprenyl phosphate <=> UMP + MurAc(oyl-L-Ala-D-gamma-Glu-L-Lys-D-Ala-D-Ala)-diphospho-undecaprenol (R05629, EC 2.7.8.13). Catalysed by phospho-N-acetylmuramoyl-pentapeptide-transferase: HH195_07495.
- MurAc(oyl-L-Ala-D-gamma-Glu-L-Lys-D-Ala-D-Ala)-diphospho-undecaprenol <=> Undecaprenyl-diphospho-N-acetylmuramoyl-(N-acetylglucosamine)-L-alanyl-gamma-D-glutamyl-L-lysyl-D-alanyl-D-alanine. MurAc(oyl-L-Ala-D-gamma-Glu-L-Lys-D-Ala-D-Ala)-diphospho-undecaprenol + UDP-N-acetyl-alpha-D-glucosamine <=> Undecaprenyl-diphospho-N-acetylmuramoyl-(N-acetylglucosamine)-L-alanyl-gamma-D-glutamyl-L-lysyl-D-alanyl-D-alanine + UDP (R05662, EC 2.4.1.227). Catalysed by UDP-N-acetylglucosamine--N-acetylmuramyl-(pentapeptide) pyrophosphoryl-undecaprenol N-acetylglucosamine transferase: HH195_08380.
- Undecaprenyl-diphospho-N-acetylmuramoyl-(N-acetylglucosamine)-L-alanyl-gamma-D-glutamyl-L-lysyl-D-alanyl-D-alanine <=> Undecaprenyl-diphospho-N-acetylmuramoyl-(N-acetylglucosamine)-L-alanyl-D-isoglutaminyl-L-lysyl-D-alanyl-D-alanine. ATP + Undecaprenyl-diphospho-N-acetylmuramoyl-(N-acetylglucosamine)-L-alanyl-gamma-D-glutamyl-L-lysyl-D-alanyl-D-alanine + Ammonia <=> ADP + Orthophosphate + Undecaprenyl-diphospho-N-acetylmuramoyl-(N-acetylglucosamine)-L-alanyl-D-isoglutaminyl-L-lysyl-D-alanyl-D-alanine (R05030, EC 6.3.5.13). Catalysed by lipid II isoglutaminyl synthase (glutamine-hydrolysing): HH195_03945; lipid II isoglutaminyl synthase (glutamine-hydrolysing): HH195_03950.
- XTP <=> Xanthosine 5'-phosphate. XTP + H2O <=> Xanthosine 5'-phosphate + Diphosphate (R02720, EC 3.6.1.66). Catalysed by XTP/dITP diphosphohydrolase: HH195_09155.
- Pantetheine <=> Pantetheine 4'-phosphate. ATP + Pantetheine <=> ADP + Pantetheine 4'-phosphate (R02971, EC 2.7.1.33). Catalysed by type III pantothenate kinase: HH195_10035.
- UDP-N-acetylmuramoyl-L-alanine <=> UDP-N-acetylmuramate. ATP + UDP-N-acetylmuramate + L-Alanine <=> ADP + Orthophosphate + UDP-N-acetylmuramoyl-L-alanine (R03193, EC 6.3.2.8). Catalysed by UDP-N-acetylmuramate--alanine ligase: HH195_10175.
- 4-Trimethylammoniobutanal <=> 4-Trimethylammoniobutanoate. 4-Trimethylammoniobutanal + NAD+ + H2O <=> 4-Trimethylammoniobutanoate + NADH + H+ (R03283, EC 1.2.1.3). Catalysed by aldehyde dehydrogenase (NAD+): HH195_04950.
- 2-Carboxy-2,5-dihydro-5-oxofuran-2-acetate <=> 2-Oxo-2,3-dihydrofuran-5-acetate. 2-Carboxy-2,5-dihydro-5-oxofuran-2-acetate <=> 2-Oxo-2,3-dihydrofuran-5-acetate + CO2 (R03470, EC 4.1.1.44). Catalysed by 4-carboxymuconolactone decarboxylase: HH195_11110.
- Cyanate <=> Carbamate. Cyanate + H+ + HCO3- <=> CO2 + Carbamate (R03546, EC 4.2.1.104). Catalysed by cyanate lyase: cynS (HH195_05625).
- Carbamate <=> Carbamoyl phosphate. ATP + Carbamate <=> ADP + Carbamoyl phosphate (R01395, EC 6.3.5.5). Catalysed by carbamoyl-phosphate synthase large subunit: carB; carbamoyl-phosphate synthase small subunit: carA.
- D-Allose 6-phosphate <=> D-Allulose 6-phosphate (R09030, EC 5.3.1.6). Catalysed by ribose 5-phosphate isomerase B: rpiB.
- Glutaminyl-tRNA <=> L-Glutamine. ATP + L-Glutamine + tRNA(Gln) <=> AMP + Diphosphate + Glutaminyl-tRNA (R03652, EC 6.1.1.18). Catalysed by glutaminyl-tRNA synthetase: HH195_02145.
- alpha-D-Galactosyl-(1->4)-beta-D-galactosyl-(1->4)-beta-D-glucosyl-(1<->1)-ceramide <=> Lactosylceramide. alpha-D-Galactosyl-(1->4)-beta-D-galactosyl-(1->4)-beta-D-glucosyl-(1<->1)-ceramide + H2O <=> D-Galactose + Lactosylceramide (R03618, EC 3.2.1.22). Catalysed by alpha-galactosidase: HH195_01020.
- 2-Methylbut-2-enoyl-CoA <=> (S)-2-Methylbutanoyl-CoA. (S)-2-Methylbutanoyl-CoA + Acceptor <=> 2-Methylbut-2-enoyl-CoA + Reduced acceptor (R03172, EC 1.3.8.1). Catalysed by butyryl-CoA dehydrogenase: HH195_00275.
- Phenylpropanoate <=> trans-Cinnamate. Phenylpropanoate + NAD+ <=> trans-Cinnamate + NADH + H+ (R02252, EC 1.3.1.31). Catalysed by 2-enoate reductase: HH195_05420.
- 5-Hydroxyindoleacetaldehyde <=> 5-Hydroxyindoleacetate. 5-Hydroxyindoleacetaldehyde + NAD+ + H2O <=> 5-Hydroxyindoleacetate + H+ + NADH (R04903, EC 1.2.1.3). Catalysed by aldehyde dehydrogenase (NAD+): HH195_04950.
- L-Selenocystathionine <=> Selenohomocysteine. L-Selenocystathionine + H2O <=> Selenohomocysteine + Ammonia + Pyruvate (R04941, EC 4.4.1.13). Catalysed by cysteine-S-conjugate beta-lyase: HH195_10770.
- Selenohomocysteine <=> L-Selenomethionine. Selenohomocysteine + 5-Methyltetrahydropteroyltri-L-glutamate <=> L-Selenomethionine + Tetrahydropteroyltri-L-glutamate (R09365, EC 2.1.1.13). Catalysed by 5-methyltetrahydrofolate--homocysteine methyltransferase: HH195_06515.
- L-Selenomethionine <=> Selenomethionyl-tRNA(Met). ATP + L-Selenomethionine + tRNA(Met) <=> AMP + Diphosphate + Selenomethionyl-tRNA(Met) (R04773, EC 6.1.1.10). Catalysed by methionyl-tRNA synthetase: metG (HH195_10265), metG (HH195_10270).
- trans-3-Chloroacrylic acid <=> trans-3-Chloroallyl aldehyde. trans-3-Chloroallyl aldehyde + H2O <=> trans-3-Chloroacrylic acid + 2 H+ (R05237, EC 1.2.1.3). Catalysed by aldehyde dehydrogenase (NAD+): HH195_04950.
- trans-3-Chloroallyl aldehyde <=> trans-3-Chloro-2-propene-1-ol. trans-3-Chloro-2-propene-1-ol + NAD+ <=> trans-3-Chloroallyl aldehyde + NADH + H+ (R05233, EC 1.1.1.1). Catalysed by S-(hydroxymethyl)glutathione dehydrogenase / alcohol dehydrogenase: HH195_02905; acetaldehyde dehydrogenase / alcohol dehydrogenase: adhE; alcohol dehydrogenase: HH195_10515.
- cis-3-Chloroacrylic acid <=> cis-3-Chloroallyl aldehyde. cis-3-Chloroallyl aldehyde + H2O <=> cis-3-Chloroacrylic acid + 2 H+ (R05238, EC 1.2.1.3). Catalysed by aldehyde dehydrogenase (NAD+): HH195_04950.
- cis-3-Chloroallyl aldehyde <=> cis-3-Chloro-2-propene-1-ol. cis-3-Chloro-2-propene-1-ol + NAD+ <=> cis-3-Chloroallyl aldehyde + NADH + H+ (R05234, EC 1.1.1.1). Catalysed by S-(hydroxymethyl)glutathione dehydrogenase / alcohol dehydrogenase: HH195_02905; acetaldehyde dehydrogenase / alcohol dehydrogenase: adhE; alcohol dehydrogenase: HH195_10515.
- Chloroacetic acid <=> Chloroacetaldehyde. Chloroacetaldehyde + NAD+ + H2O <=> Chloroacetic acid + NADH + H+ (R05286, EC 1.2.1.3). Catalysed by aldehyde dehydrogenase (NAD+): HH195_04950.
- Cobalt-precorrin 3 <=> Cobalt-precorrin 4. Cobalt-precorrin 3 + S-Adenosyl-L-methionine <=> Cobalt-precorrin 4 + S-Adenosyl-L-homocysteine (R05809, EC 2.1.1.131). Catalysed by precorrin-3B C17-methyltransferase / cobalt-factor III methyltransferase: cobJ.
- scyllo-Inositol <=> 2,4,6/3,5-Pentahydroxycyclohexanone. scyllo-Inositol + NADP+ <=> 2,4,6/3,5-Pentahydroxycyclohexanone + NADPH + H+ (R09954, EC 1.1.1.-). Catalysed by scyllo-inositol 2-dehydrogenase (NADP+): HH195_01520.
- (S)-2-Aminobutanoate <=> 2-Oxobutanoate. (S)-2-Aminobutanoate + 2-Oxoglutarate <=> 2-Oxobutanoate + L-Glutamate (R10991, EC 2.6.1.42). Catalysed by branched-chain amino acid aminotransferase: HH195_05730.
- Isomaltose <=> D-Glucose. Isomaltose + H2O <=> alpha-D-Glucose + D-Glucose (R01718, EC 3.2.1.10). Catalysed by oligo-1,6-glucosidase: HH195_08500.
- Acyl-[acyl-carrier protein] <=> Acyl phosphate. Acyl-[acyl-carrier protein] + Orthophosphate <=> Acyl phosphate + Acyl-carrier protein (R12240, EC 2.3.1.274). Catalysed by phosphate acyltransferase: plsX (HH195_06895).
- Kaempferol <=> Dihydrokaempferol (R13068). Catalysed by flavone/flavonol reductase: HH195_05400, HH195_10655.
- Acyl-[acyl-carrier protein] + Malonyl-[acyl-carrier protein] <=> 3-Oxoacyl-[acyl-carrier protein] + CO2 + Acyl-carrier protein (R02768, EC 2.3.1.179). Catalysed by 3-oxoacyl-[acyl-carrier-protein] synthase II: fabF.

Other genes on the map
- HH195_06290: ATP synthase F0 subunit B [K02107]
- HH195_08900: F0F1 ATP synthase subunit A [K02108]
- HH195_08880: F0F1 ATP synthase subunit B [K02109]
- atpE (HH195_08885): ATP synthase F0 subunit C [K02110]
- HH195_08890: ATP F0F1 synthase subunit C [K02110]
- atpE (HH195_08895): ATP synthase F0 subunit C [K02110]
- HH195_08870: F0F1 ATP synthase subunit alpha [K02111; EC 7.1.2.2, 7.2.2.1]
- atpD (HH195_08860): F0F1 ATP synthase subunit beta [K02112; EC 7.1.2.2, 7.2.2.1]
- HH195_08875: F0F1 ATP synthase subunit delta [K02113]
- atpC (HH195_08855): ATP synthase F1 subunit epsilon [K02114]
- atpG (HH195_08865): ATP synthase F1 subunit gamma [K02115]
- HH195_06260: V-type ATP synthase subunit A [K02117; EC 7.1.2.2, 7.2.2.1]
- HH195_06255: V-type ATP synthase subunit B [K02118]
- HH195_06270: V-type ATP synthase subunit C [K02119]
- HH195_06250: V-type ATP synthase subunit D [K02120]
- HH195_06275: V-type ATP synthase subunit E [K02121]
- HH195_06265: V-type ATP synthase subunit F [K02122]
- HH195_06285: V-type ATP synthase subunit I [K02123]
- HH195_06280: V-type ATP synthase subunit K [K02124]
- HH195_04760: glycosyltransferase [K02840; EC 2.4.1.-]
- HH195_04270: transglycosylase domain-containing protein [K04478; EC 2.4.99.28]
- HH195_00855: penicillin-binding protein 2 [K05364]
- HH195_00865: penicillin-binding protein [K05364]
- HH195_08050: PBP1A family penicillin-binding protein [K05366; EC 2.4.99.28, 3.4.16.4]
- HH195_07230: D-alanyl-D-alanine carboxypeptidase [K07258; EC 3.4.16.4]
- HH195_07255: D-alanyl-D-alanine carboxypeptidase [K07258; EC 3.4.16.4]
- HH195_02810: M15 family metallopeptidase [K07260; EC 3.4.17.14]
- HH195_05230: stage V sporulation protein D [K08384]
- HH195_07510: stage V sporulation protein D [K08384]
- HH195_07515: stage V sporulation protein D [K08384]

Modules complete in this genome
- Cysteine biosynthesis, serine => cysteine (M00021)
- Riboflavin biosynthesis, plants and bacteria, GTP => riboflavin/FMN/FAD (M00125)
- Adenine ribonucleotide biosynthesis, IMP => ADP,ATP (M00049)
- Guanine ribonucleotide biosynthesis, IMP => GDP,GTP (M00050)
- Pyrimidine ribonucleotide biosynthesis, UMP => UDP/UTP,CDP/CTP (M00052)
- Polyamine biosynthesis, arginine => ornithine => putrescine (M00134)
- C1-unit interconversion, prokaryotes (M00140)
- Glycolysis, core module involving three-carbon compounds (M00002)
- PRPP biosynthesis, ribose-5P => PRPP (M00005)
- Glycolysis (Embden-Meyerhof pathway), glucose => pyruvate (M00001)
- Pentose phosphate pathway, non-oxidative phase, fructose-6P => ribose-5P (M00007)
- Proline biosynthesis, glutamate => proline (M00015)
- Threonine biosynthesis, aspartate => homoserine => threonine (M00018)
- Coenzyme A biosynthesis, pantothenate => CoA (M00120)
- Cobalamin biosynthesis, cobyrinate a,c-diamide => cobalamin (M00122)
- UDP-Glc biosynthesis, Glc => UDP-Glc (M00549)
- Galactose degradation, Leloir pathway, galactose => alpha-D-glucose-1P (M00632)
- UDP-Gal biosynthesis, Gal => UDP-Gal (M00554)
- Galacturonate degradation, bacteria, galacturonate => pyruvate + glyceraldehyde-3P (M00631)
- F-type ATPase, prokaryotes and chloroplasts (M00157)
- V/A-type ATPase, prokaryotes (M00159)
- Phosphate acetyltransferase-acetate kinase pathway, acetyl-CoA => acetate (M00579)
- Fatty acid biosynthesis, initiation (M00082)
- Fatty acid biosynthesis, elongation (M00083)
- Pyruvate oxidation, pyruvate => acetyl-CoA (M00307)
- Glycogen degradation, glycogen => glucose-6P (M00855)
- dTDP-L-Rha biosynthesis, Glc-1P => dTDP-L-Rha (M00793)
- Glycogen biosynthesis, glucose-1P => glycogen/starch (M00854)
- UDP-GlcNAc biosynthesis, prokaryotes, Fru-6P => UDP-GlcNAc (M00909)
- Pyridoxal phosphate biosynthesis, R5P + glyceraldehyde-3P + glutamine => pyridoxal-P (M00916)
- Cobalamin biosynthesis, anaerobic, uroporphyrinogen III => sirohydrochlorin => cobyrinate a,c-diamide (M00924)
- UDP-MurNAc biosynthesis, Fru-6P => UDP-MurNAc (M00995)
- PreQ1 biosynthesis, GTP => 7-Aminomethyl-7-deazaguanine (M00988)
